Gut microbiome atlas model msp_1038: Fatty Acid Degradation
Organism: Blautia sp. 2789STDY5608796 & sp. 2789STDY5608848 (metagenomic species pangenome msp_1038)
9 reactions.
The model file names no subsystems; reactions are grouped by the subsystem or pathway that their identifiers have in BiGG, VMH, KEGG or MetaCyc, so a group may be only a fragment of its pathway.

reaction | equation | compartment | EC | gene rule | PMID
rxn00872: Butanoyl-CoA:oxygen 2-oxidoreductase | Crotonyl-CoA + FADH2 → FAD + Butyryl-CoA | cytosol | 1.3.3.6, 1.3.99.2, 1.3.99.3, 1.3.99.- | - | -
rxn00946: Palmitoyl-CoA:oxygen 2-oxidoreductase | FADH2 + (2E)-Hexadecenoyl-CoA → FAD + Palmitoyl-CoA | cytosol | 1.3.3.6, 1.3.99.3, 1.3.99.13, 1.3.99.- | - | -
rxn02679: Octanoyl-CoA:oxygen 2-oxidoreductase | FADH2 + (2E)-Octenoyl-CoA → FAD + Octanoyl-CoA | cytosol | 1.3.3.6, 1.3.99.3, 1.3.99.13, 1.3.99.- | - | -
rxn02720: Lauroyl-CoA:(acceptor) 2,3-oxidoreductase | FADH2 + (2E)-Dodecenoyl-CoA → FAD + Lauroyl-CoA | cytosol | 1.3.3.6, 1.3.99.3, 1.3.99.13, 1.3.99.- | - | -
rxn02803: Tetradecanoyl-CoA:(acceptor) 2,3-oxidoreductase | FADH2 + (2E)-Tetradecenoyl-CoA → FAD + Myristoyl-CoA | cytosol | 1.3.3.6, 1.3.99.3, 1.3.99.13, 1.3.99.- | - | -
rxn03251: Hexanoyl-CoA:(acceptor) 2,3-oxidoreductase | FADH2 + (2E)-Hexenoyl-CoA → FAD + Hexanoyl-CoA | cytosol | 1.3.3.6, 1.3.99.2, 1.3.99.3, 1.3.99.13, 1.3.99.- | - | -
rxn03253: Decanoyl-CoA:(acceptor) 2,3-oxidoreductase | FADH2 + (2E)-Decenoyl-CoA → FAD + Decanoyl-CoA | cytosol | 1.3.3.6, 1.3.99.3, 1.3.99.13, 1.3.99.- | - | -
rxn05871: primary_alcohol:NAD+ oxidoreductase | NADH + H+ + RCHO → NAD + 1-Alcohol | cytosol | 1.1.1.1, 1.1.1.71 | - | -
rxn06071: Rubredoxin:NAD+ oxidoreductase | NAD + Reduced rubredoxin ⇌ NADH + H+ + Oxidized rubredoxin | cytosol | 1.18.1.1, 1.18.1.4 | - | -